1262837.0 (lanl/friendlyNets), a genome-scale metabolic model of Clostridium sp. CAG:762: subsystems with one or two reactions
The model file names no subsystems; reactions are grouped by the subsystem or pathway that their identifiers have in BiGG, VMH, KEGG or MetaCyc, so a group may be only a fragment of its pathway.

(aminomethyl)phosphonate degradation
- H2O + PPi → 2 Phosphate + H+ in the cytosol. diphosphate phosphohydrolase (EC 3.6.1.1), encoded by CCZ56865.1.

Taurine and hypotaurine metabolism
- Acetate + ATP ⇌ Acetylphosphate + ADP in the cytosol. ATP:acetate phosphotransferase (EC 2.7.2.1, 2.7.2.15), encoded by CCZ57367.1.

Lipopolysaccharide biosynthesis
- 3-Deoxy-D-manno-octulosonate8-phosphate + H2O → KDO + Phosphate in the cytosol. 3-Deoxy-D-manno-octulosonate-8-phosphate 8-phosphohydrolase (EC 3.1.3.45), encoded by CCZ56658.1.

Carbon fixation in photosynthetic organisms
- Sedoheptulose 1,7-bisphosphate ⇌ D-Erythrose4-phosphate + Glycerone-phosphate in the cytosol. Sedoheptulose 1,7-bisphosphate D-glyceraldehyde-3-phosphate-lyase (EC 4.1.2.-, 4.1.2.13), encoded by CCZ56911.1.
- D-fructose-6-phosphate + Glyceraldehyde3-phosphate ⇌ D-Xylulose5-phosphate + D-Erythrose4-phosphate in the cytosol. D-Fructose 6-phosphate:D-glyceraldehyde-3-phosphate glycolaldehyde transferase (EC 2.2.1.1), encoded by CCZ57712.1.

Cysteine and methionine metabolism
- L-Methionine + H2O + ATP → S-Adenosyl-L-methionine + Phosphate + PPi + H+ in the cytosol. ATP:L-methionine S-adenosyltransferase (EC 2.5.1.6), encoded by CCZ57738.1.

Galactose metabolism
- UDP-glucose ⇌ UDP-galactose in the cytosol. UDPglucose 4-epimerase (EC 5.1.3.2), encoded by CCZ56970.1.

rubber biosynthesis
- Farnesyldiphosphate + Isopentenyldiphosphate → trans,trans,cis-Geranylgeranyl diphosphate + PPi + H+ in the cytosol. Farnesyl diphosphate:Isopentenyl diphosphate farnesyl cistransferase (EC 2.5.1.-), encoded by CCZ57551.1.

Fructose and mannose metabolism
- D-fructose-1-phosphate ⇌ D-Glyceraldehyde + Glycerone-phosphate in the cytosol. D-Fructose 1-phosphate D-glyceraldehyde-3-phosphate-lyase (EC 4.1.2.13), encoded by CCZ56911.1.
- D-mannose-6-phosphate ⇌ D-Mannose1-phosphate in the cytosol. D-Mannose 6-phosphate 1,6-phosphomutase (EC 5.4.2.8), encoded by CCZ57196.1.

D-Glutamine and D-glutamate metabolism
- UDP-MurNAc + ATP + L-Alanine → UDP-N-acetylmuramoyl-L-alanine + ADP + Phosphate + H+ in the cytosol. UDP-N-acetylmuramate:L-alanine ligase (ADP-forming) (EC 6.3.2.8), encoded by CCZ57136.1.
- D-Glutamate + ATP + UDP-N-acetylmuramoyl-L-alanine → ADP + Phosphate + H+ + UDP-N-acetylmuramoyl-L-alanyl-D-glutamate in the cytosol. UDP-N-acetylmuramoyl-L-alanine:D-glutamate ligase(ADP-forming) (EC 6.3.2.9), encoded by CCZ57671.1.

Glutathione metabolism
- H2O + GSH → L-Glutamate + Cys-Gly in the cytosol. glutathione gamma-glutamylaminopeptidase (EC 2.3.2.2, 3.4.19.13), no gene assigned.
- Cys-Gly + H2O ⇌ Glycine + L-Cysteine in the cytosol. L-cysteinylglycine dipeptidase (EC 3.4.11.1, 3.4.11.2, 3.4.11.23), encoded by CCZ56817.1.

Butanoate metabolism
- Acetoacetate + ATP + CoA → Acetoacetyl-CoA + PPi + AMP + H+ in the cytosol. Acetoacetate:CoA ligase (AMP-forming) (EC 6.2.1.16), encoded by CCZ56738.1.

Pyruvate metabolism
- ATP + Phosphate + Pyruvate → PPi + AMP + Phosphoenolpyruvate + 2 H+ in the cytosol. ATP:pyruvate,phosphate phosphotransferase (EC 2.7.9.1), encoded by CCZ57564.1.
- (R)-S-Lactoylglutathione + H2O → GSH + D-Lactate + H+ in the cytosol. (R)-S-Lactoylglutathione hydrolase (EC 3.1.2.6), encoded by CCZ57155.1.

ophiobolin F biosynthesis
- Geranylgeranyl diphosphate + Isopentenyldiphosphate → pendp + PPi + H+ in the cytosol. geranylgeranyl-diphosphate:isopentenyl-diphosphate transtransferase (EC 2.5.1.81), encoded by CCZ57070.1.

Sulfur metabolism
- 3-phosphoadenylylsulfate + trdrd → Adenosine 3-5-bisphosphate + Sulfite + H+ + trdox in the cytosol. adenosine 3',5'-bisphosphate,sulfite:oxidized-thioredoxin oxidoreductase (3'-phosphoadenosine-5'-phosphosulfate -forming) (EC 1.8.4.8), encoded by CCZ56772.1.

enterobacterial common antigen biosynthesis
- UDP-N-acetylglucosamine + Undecaprenylphosphate ⇌ Undecaprenyl diphospho N-acetyl-glucosamine + UMP in the cytosol. UDP-N-acetyl-D-glucosamine:undecaprenyl-phosphate N-acetyl-D-glucosamine phosphotransferase (EC 2.7.8.33), encoded by CCZ57044.1.

Thiamine metabolism
- Pyruvate + H+ + Glyceraldehyde3-phosphate → 1-deoxy-D-xylulose5-phosphate + CO2 in the cytosol. 1-Deoxy-D-xylulose-5-phosphate pyruvate-lyase (carboxylating) (EC 2.2.1.7), encoded by CCZ56845.1.
- ATP + H+ + Thiamine phosphate → ADP + TPP in the cytosol. ATP:thiamin-phosphate phosphotransferase (EC 2.7.4.16), no gene assigned.

long-chain fatty acid activation
- ocdca + ATP + CoA → PPi + AMP + H+ + strcoa in the cytosol. acyl-coenzyme A ligase (EC 6.2.1.3), encoded by CCZ56738.1.
- Myristic acid + ATP + CoA → PPi + AMP + H+ + Myristoyl-CoA in the cytosol. acyl-coenzyme A ligase (EC 6.2.1.3), encoded by CCZ56738.1.

D-Alanine metabolism
- L-Alanine → D-Alanine in the cytosol. alanine racemase (EC 5.1.1.1), no gene assigned.
- ATP + 2 D-Alanine → ADP + Phosphate + H+ + Ala-Ala in the cytosol. D-AlanineD-Alanine ligase (ADP-forming) (EC 6.3.2.4), encoded by CCZ57499.1.

biotin biosynthesis I
- 3-Ketopimeloyl-ACP-methyl-esters + NADPH + H+ ⇌ 3-hydroxypimeloyl-ACP-methyl-esters + NADP in the cytosol. 3-oxo-pimeloyl-[acp] methyl ester reductase (EC 1.1.1.100), encoded by CCZ56714.1.

S-methyl-5'-thioadenosine degradation III
- 5-Methylthioadenosine + H2O + H+ → 5'-Deoxy-5'-methylthioinosine + NH3 in the cytosol. S-methyl-5'-thioadenosine amidohydrolase (EC 3.5.4.31), encoded by CCZ56976.1 or CCZ56976.1.

Nitrogen metabolism
- Carbamate + 2 H+ → CO2 + NH3 in the cytosol. carbamate hydro-lyase (EC 3.5.1.110, 4.2.1.104), no gene assigned.

Lysine degradation
- 2-Oxo-6-aminocaproate → delta1-Piperideine-2-carboxylate + H2O + H+ in the cytosol. 6-Amino-2-oxohexanoate cyclation, no gene assigned.

Valine, leucine and isoleucine biosynthesis
- 2-isopropyl-3-oxosuccinate + H+ → 4MOP + CO2 in the cytosol. 2-Oxo-4-methyl-3-carboxypentanoate decarboxylation, no gene assigned.

Tryptophan metabolism
- 2-Amino-3-carboxymuconate semialdehyde → Quinolinate + H2O in the cytosol. rxn02989, no gene assigned.

L-lysine degradation VII
- H2O2 + 2-Oxo-6-aminocaproate → 5-Aminopentanoate + H2O + CO2 in the cytosol. RXN-8243, no gene assigned.

poly(ribitol phosphate) wall teichoic acid biosynthesis I (B. subtilis)
- UDP-N-acetyl-D-mannosamine + Undecaprenyl diphospho N-acetyl-glucosamine → N-Acetyl-beta-D-mannosaminyl-1,4-N-acetyl-D- glucosaminyldiphosphoundecaprenol + UDP in the cytosol. UDP-N-acetyl-D-mannosamine:N-acetyl-beta-D-glucosaminyldiphosphoundecaprenol beta-1,4-N-acetylmannosaminyltransferase (EC 2.4.1.187), no gene assigned.

Riboflavin metabolism
- ATP + Riboflavin → ADP + FMN + H+ in the cytosol. ATP:riboflavin 5'-phosphotransferase (EC 2.7.1.26), no gene assigned.
- ATP + FMN → PPi + FAD in the cytosol. ATP:FMN adenylyltransferase (EC 2.7.7.2), no gene assigned.

glycine betaine biosynthesis IV (from glycine)
- BET + S-Adenosyl-homocysteine + H+ → S-Adenosyl-L-methionine + Dimethylglycine in the cytosol. S-adenosyl-L-methionine:N,N-dimethylglycine N-methyltransferase (EC 2.1.1.-, 2.1.1.157, 2.1.1.161), no gene assigned.
- S-Adenosyl-homocysteine + Dimethylglycine + H+ → Sarcosine + S-Adenosyl-L-methionine in the cytosol. S-adenosyl-L-methionine:sarcosine N-methyltransferase (EC 2.1.1.-, 2.1.1.156, 2.1.1.157), no gene assigned.

glucose and glucose-1-phosphate degradation
- H2O + Glucose-1-phosphate → Phosphate + D-Glucose in the cytosol. D-Glucose-1-phosphate phosphohydrolase (EC 3.1.3.10), no gene assigned.

Pantothenate and CoA biosynthesis
- CoA + apo-ACP → Adenosine 3-5-bisphosphate + ACP in the cytosol. CoA:apo-[acyl-carrier-protein] pantetheinephosphotransferase (EC 2.7.8.-, 2.7.8.7), no gene assigned.

Starch and sucrose metabolism
- Maltose + D-Glucose → Amylotriose + H2O in the cytosol. Maltodextrin glucosidase (maltotriose) (EC 2.4.1.8, 3.2.1.20), no gene assigned.

Biotin metabolism
- 8-Amino-7-oxononanoate + S-Adenosyl-L-methionine → 7-8-Diaminononanoate + S-Adenosyl-4-methylthio-2-oxobutanoate in the cytosol. S-Adenosyl-L-methionine:8-amino-7-oxononanoate aminotransferase (EC 2.6.1.62), no gene assigned.
- ATP + CO2 + 7-8-Diaminononanoate → ADP + Phosphate + 3 H+ + Dethiobiotin in the cytosol. 7,8-Diaminononanoate:carbon-dioxide cyclo-ligase (EC 6.3.3.3), no gene assigned.

Synthesis and degradation of ketone bodies
- Succinate + Acetoacetyl-CoA → Succinyl-CoA + Acetoacetate in the cytosol. succinyl-CoA:acetoacetate CoA-transferase (EC 2.8.3.5), no gene assigned.
- Acetyl-CoA + Acetoacetate → HMG-CoA in the cytosol. (S)-3-hydroxy-3-methylglutaryl-CoA acetoacetate-lyase (acetyl-CoA-forming) (EC 4.1.3.4), no gene assigned.

Phosphonate and phosphinate metabolism
- Ciliatine + H2O2 → Phosphate + H+ + Aminoethanol in the cytosol. rxn02962 (EC 4.99.1.-), no gene assigned.

pyridoxal 5'-phosphate biosynthesis II
- L-Glutamine + ribose-5-phosphate + Glyceraldehyde3-phosphate → 3 H2O + Phosphate + Pyridoxal phosphate + L-Glutamate + H+ in the cytosol. pyridoxal 5'-phosphate synthase (glutamine hydrolyzing) (EC 4.3.3.6), no gene assigned.

UDP-N-acetylmuramoyl-pentapeptide biosynthesis III (meso-diaminopimelate containing)
- ATP + L-Glutamate + UDP-N-acetylmuramoyl-L-alanine → UDP-N-acetyl-alpha-D-muramoyl-L-alanyl-L-glutamate + ADP + Phosphate + H+ in the cytosol. rxn47267_c0 (EC 6.3.2.aa), no gene assigned.
- H2O + ATP + UDP-N-acetyl-alpha-D-muramoyl-L-alanyl-L-glutamate → PPi + AMP + 2 H+ + UDP-N-acetylmuramoyl-L-alanyl-D-glutamate in the cytosol. rxn41387_c0 (EC 5.1.1.e), no gene assigned.

L-methionine biosynthesis I
- Dehydroalanine → 2-iminiopropanoate in the cytosol. rxn41492_c0, no gene assigned.
- H2O + 2-iminiopropanoate → NH3 + Pyruvate in the cytosol. rxn44493_c0, no gene assigned.

L-cysteine degradation II
- L-Cysteine → H+ + H2S + Dehydroalanine in the cytosol. rxn47875_c0, no gene assigned.

2-aminoethylphosphonate degradation III
- O2 + 2-Oxoglutarate + Ciliatine → 1-Hydroxy-2-aminoethylphosphonate + CO2 + Succinate in the cytosol. (2-aminoethyl)phosphonate,2-oxoglutarate:oxygen oxidoreductase (1-hydroxylating) (EC 1.14.11.46), no gene assigned.
- O2 + 1-Hydroxy-2-aminoethylphosphonate → Phosphate + Glycine + 2 H+ in the cytosol. 2-amino-1-hydroxyethylphosphonate:oxygen 1-oxidoreductase (glycine-forming) (EC 1.13.11.78), no gene assigned.

ATP biosynthesis
- ADP [cytosol] + Phosphate [cytosol] + 4 H+ [extracellular space] → H2O [cytosol] + ATP [cytosol] + 3 H+ [cytosol]. coupling factors (F0, F1 and CF1) (EC 3.6.3.14, 7.1.2.2), no gene assigned.